Pathway: Ribosome biogenesis in eukaryotes - Roseateles sp. L2-2
KEGG pathway rog03008
Organism: Roseateles sp. L2-2 (Prokaryotes > Bacteria > Betaproteobacteria > Roseateles)
Genes are placed on KEGG's reference pathway by orthology. The organism may not use every step.
Only part of this genome's gene assignments is listed here.
Class: Genetic Information Processing > Translation

Ribosomes are the cellular factories responsible for making proteins. In eukaryotes, ribosome biogenesis involves the production and correct assembly of four rRNAs and about 80 ribosomal proteins. It requires hundreds of factors not present in the mature particle. In the absence of these proteins, ribosome biogenesis is stalled and cell growth is terminated even under optimal growth conditions. The primary pre-rRNA transcript is assembled into the 90S pre-ribosome, which contains both 40S and 60S assembly factors. Within this complex, the pre-rRNA is cleaved. pre-60S ribosomes are subjected to several sequential processing steps in the nucleoplasm involving numerous assembly intermediates before it is exported to the cytoplasm and matured into the 60S ribosomal subunit. The pre-40S ribosome is matured to the small ribosomal subunit in the cytoplasm by cleavage.

## Genes
rnc (ACQZ13_24855): ribonuclease III [K03685; EC 3.1.26.3]
orn (ACQZ13_11620): oligoribonuclease [K13288; EC 3.1.-.-]
